L-asparagine biosynthesis III (tRNA-dependent) in an organism or community that the file does not name
Subsystem of filtered-Reactions.tbl (DriesClose/Validation-PaRMMoSaHN), a genome-scale metabolic model of an organism or community that the file does not name. It holds 5 reactions and 6 genes.

reaction | equation | compartment | EC | gene rule | PMID
rxn00189_c0: L-Glutamine amidohydrolase | H2O + L-Glutamine → NH3 + L-Glutamate | cytosol | 3.5.1.38, 3.5.1.2 | OCPOBL_15645 and OCPOBL_17725 | -
rxn01153_c0: D-Glutamine amidohydrolase | H2O + D-Glutamine → NH3 + D-Glutamate | cytosol | 3.5.1.38, 3.5.1.2 | OCPOBL_15645 and OCPOBL_17725 | -
rxn06936_c0: L-Aspartate:tRNA(Asp) ligase (AMP-forming) | ATP + L-Aspartate + tRNA(Asp) ⇌ H+ + AMP + PPi + L-Aspartyl-tRNA(Asp) | cytosol | 6.1.1.23 | OCPOBL_10790 or OCPOBL_18740 | -
rxn06433_c0: L-Aspartate:tRNAAsn ligase (AMP-forming) | ATP + L-Aspartate + tRNA(Asn) → H+ + AMP + PPi + Asp-tRNA(Asn) | cytosol | 6.1.1.23 | OCPOBL_10790 or OCPOBL_18740 | -
rxn90115_c0: asparaginyl-tRNA synthase (glutamine-hydrolysing) | 2 H2O + ATP + L-Glutamine + Asp-tRNA(Asn) → 2 H+ + ADP + Phosphate + L-Glutamate + L-Asparagine + tRNA(Asn) | cytosol | 6.3.5.6 | OCPOBL_18725 and OCPOBL_18730 | -

Genes: OCPOBL_15645, OCPOBL_17725, OCPOBL_10790, OCPOBL_18740, OCPOBL_18725, OCPOBL_18730